Pathway: Ribosome biogenesis in eukaryotes - Halomicrobium sp. ZPS1
KEGG pathway hazp03008
Organism: Halomicrobium sp. ZPS1 (Prokaryotes > Archaea > Methanobacteriota > Halomicrobium)
The steps and any description are KEGG's general ones. This genome's genes are matched to them by orthology.
Only part of this genome's gene assignments is listed here.
Class: Genetic Information Processing > Translation

Ribosomes are the cellular factories responsible for making proteins. In eukaryotes, ribosome biogenesis involves the production and correct assembly of four rRNAs and about 80 ribosomal proteins. It requires hundreds of factors not present in the mature particle. In the absence of these proteins, ribosome biogenesis is stalled and cell growth is terminated even under optimal growth conditions. The primary pre-rRNA transcript is assembled into the 90S pre-ribosome, which contains both 40S and 60S assembly factors. Within this complex, the pre-rRNA is cleaved. pre-60S ribosomes are subjected to several sequential processing steps in the nucleoplasm involving numerous assembly intermediates before it is exported to the cytoplasm and matured into the 60S ribosomal subunit. The pre-40S ribosome is matured to the small ribosomal subunit in the cytoplasm by cleavage.

## Genes
- GBQ70_15150: ribonuclease P [K03537; EC 3.1.26.5]
- GBQ70_12310: ribonuclease P [K03538; EC 3.1.26.5]
